glutathione-mediated detoxification I in Prevotella sp.
Subsystem of Prevotella_sp._TF2-5_[PrespTF25_FD]-draft (thh32/MiMiC2), a genome-scale metabolic model of Prevotella sp.. It holds 7 reactions and 4 genes.

1. L-Cysteine hydrogen-sulfide-lyase (deaminating; pyruvate-forming), EC 4.4.1.13, 4.4.1.6, 4.4.1.8
   H2O + L-Cysteine => H+ + NH3 + Pyruvate + H2S  (cytosol)
   Genes: scaffold00001_79848_81122 or scaffold00002_352820_351654 or scaffold00005_28513_29670 or scaffold00007_96208_97494
   KEGG R00782; MetaNetX MNXR96994

2. L-Cystine L-Cysteine-lyase (deaminating), EC 4.4.1.13, 4.4.1.6, 4.4.1.8
   H2O + L-Cystine <=> NH3 + Pyruvate + Thiocysteine  (cytosol)
   Genes: scaffold00001_79848_81122 or scaffold00002_352820_351654 or scaffold00005_28513_29670 or scaffold00007_96208_97494
   KEGG R02408; MetaNetX MNXR96943

3. Cystathionine L-homocysteine-lyase (deaminating), EC 4.4.1.13, 4.4.1.6, 4.4.1.8
   H2O + Cystathionine => NH3 + Pyruvate + Homocysteine  (cytosol)
   Genes: scaffold00002_352820_351654 or scaffold00005_28513_29670

4. Selenocystathionine L-homocysteine-lyase (deaminating), EC 4.4.1.13, 4.4.1.6, 4.4.1.8
   H2O + Selenocystathionine => NH3 + Pyruvate + Selenohomocysteine  (cytosol)
   Genes: scaffold00002_352820_351654 or scaffold00005_28513_29670
   KEGG R04941; MetaNetX MNXR104316

5. S-Alkyl-L-cysteine alkylthiol-lyase (deaminating), EC 4.4.1.13, 4.4.1.6, 4.4.1.8
   H+ + H2O + S-Alkyl-L-cysteine => NH3 + Pyruvate + Alkyl thiol  (cytosol)
   Genes: scaffold00002_352820_351654 or scaffold00005_28513_29670
   KEGG R02953; MetaNetX MNXR107849

6. RS-CH2-CH(NH3+)COO- thiol-lyase (deaminating), EC 4.4.1.13, 4.4.1.6, 4.4.1.8
   H+ + H2O + S-Aryl-L-cysteine => NH3 + Pyruvate + RSH  (cytosol)
   Genes: scaffold00002_352820_351654 or scaffold00005_28513_29670
   KEGG R03528; MetaNetX MNXR108231

7. L-cystathionine L-homocysteine-lyase (deaminating; pyruvate-forming), EC 4.4.1.13, 4.4.1.6, 4.4.1.8
   H2O + (2R)-2-azaniumyl-4-{[(2R)-2-azaniumyl-2-carboxylatoethyl]sulfanyl}butanoate => NH3 + Pyruvate + Homocysteine  (cytosol)
   Genes: scaffold00002_352820_351654 or scaffold00005_28513_29670

Genes: scaffold00001_79848_81122, scaffold00002_352820_351654, scaffold00005_28513_29670, scaffold00007_96208_97494